sucrose degradation IV (sucrose phosphorylase) in an organism or community that the file does not name
Subsystem of Pelethenecus_faecipullorum_corn_gapFilled_adapted (ParkinsonLab/Chicken_microbiome), a genome-scale metabolic model of an organism or community that the file does not name. It holds 9 reactions and 3 genes.

1. alpha-D-Glucose 1-phosphate 1,6-phosphomutase (rxn00704_c0), EC 5.4.2.2, 2.7.5.1
   Glucose-1-phosphate <-> D-glucose-6-phosphate  (cytosol)
   Genes: k141_82_8985_10463

2. D-glucose-6-phosphate aldose-ketose-isomerase (rxn00558_c0), EC 5.3.1.9
   D-glucose-6-phosphate <-> D-fructose-6-phosphate  (cytosol)
   Genes: k141_65_10358_11641

3. beta-D-Glucose 6-phosphate ketol-isomerase (rxn02380_c0), EC 5.3.1.9
   beta-D-Glucose 6-phosphate <-> D-fructose-6-phosphate  (cytosol)
   Genes: k141_65_10358_11641

4. alpha-D-Glucose 6-phosphate ketol-isomerase (rxn01977_c0), EC 5.3.1.9
   D-glucose-6-phosphate <-> beta-D-Glucose 6-phosphate  (cytosol)
   Genes: k141_65_10358_11641

5. alpha-D-glucose 1,6-phosphomutase (rxn12204_c0), EC 5.4.2.2, 2.7.5.1
   Glucose-1-phosphate <-> beta-D-Glucose 6-phosphate  (cytosol)
   Genes: k141_82_8985_10463

6. D-Ribose 1,5-phosphomutase (rxn00778_c0), EC 5.4.2.7, 2.7.5.6
   Ribose 1-phosphate <-> ribose-5-phosphate  (cytosol)
   Genes: k141_122_31237_32406 or k141_82_8985_10463

7. alpha-D-Hexose 1-phosphate 1,6-phosphomutase (rxn02379_c0), EC 5.4.2.2, 2.7.5.1
   alpha-D-Hexose 1-phosphate <-> alpha-D-Hexose 6-phosphate  (cytosol)
   Genes: k141_82_8985_10463

8. D-Ribose 1,5-phosphomutase (rxn15115_c0), EC 5.4.2.7, 2.7.5.6
   Ribose 1-phosphate <-> alpha-D-Ribose 5-phosphate  (cytosol)
   Genes: k141_122_31237_32406 or k141_82_8985_10463

9. alpha-D-Glucose 6-phosphate ketol-isomerase (rxn15364_c0), EC 5.3.1.9
   6-O-phosphonato-alpha-D-glucopyranose <-> 6-O-phosphonato-beta-D-fructofuranose  (cytosol)
   Genes: k141_65_10358_11641